One subsystem of KBase model GCF_000724625.1, a genome-scale metabolic model of Fimbriimonas ginsengisoli Gsoil 348: 18 reactions and 8 genes.
The model file names no subsystems; reactions are grouped by the subsystem or pathway that their identifiers have in BiGG, VMH, KEGG or MetaCyc, so a group may be only a fragment of its pathway.

reaction | equation | compartment | EC | gene rule | PMID
phosphoenolpyruvate:D-arabinose-5-phosphate C-(1-carboxyvinyl)transferase (phosphate-hydrolysing, 2-carboxy-2-oxoethyl-forming) | H2O + Phosphoenolpyruvate + D-Arabinose5-phosphate → Phosphate + 3-Deoxy-D-manno-octulosonate8-phosphate | cytosol | 2.5.1.55, 4.1.2.16 | OP10G_RS20300 | -
3-Deoxy-D-manno-octulosonate-8-phosphate 8-phosphohydrolase | H2O + 3-Deoxy-D-manno-octulosonate8-phosphate → Phosphate + KDO | cytosol | 3.1.3.45 | - | -
CTP:3-deoxy-D-manno-octulosonate cytidylyltransferase | CTP + KDO → PPi + H+ + CMP-KDO | cytosol | 2.7.7.38 | OP10G_RS18195 | -
CMP-3-deoxy-D-manno-oct-2-ulosonate:lipid IVA 3-deoxy-D-manno-oct-2-ulosonate transferase | CMP-KDO + Lipid IV(A) → CMP + H+ + KDO-lipid IV(A) | cytosol | 2.4.99.12 | - | -
CMP-3-deoxy-D-manno-oct-2-ulosonate:(KDO)-lipid IVA 3-deoxy-D-manno-oct-2-ulosonate transferase | CMP-KDO + KDO-lipid IV(A) → CMP + H+ + kdo2-lipid iva | cytosol | 2.4.99.13 | - | -
Endotoxin Synthesis (lauroyl transferase) | kdo2-lipid iva + Dodecanoyl-ACP → Lauroyl-KDO2-lipid IV(A) + ACP | cytosol | 2.3.1.-, 2.3.1.241 | OP10G_RS04340 | -
Endotoxin Synthesis (myristoyl transferase) | Lauroyl-KDO2-lipid IV(A) + Myristoyl-ACP → kdo2-lipid a + ACP | cytosol | 2.3.1.- | - | -
(R)-3-Hydroxytetradecanoly-[acyl-carrier-protein]:UDP-N-acetyl-glucosamine 3-O-(3-hydroxytetradecanoyl)transferase | UDP-N-acetylglucosamine + H+ + HMA → UDP-3-O-(beta-hydroxymyristoyl)-N-acetylglucosamine + ACP | cytosol | 2.3.1.129 | OP10G_RS11270 | -
UDP-3-O-[(3R)-3-hydroxymyristoyl]-N-acetylglucosamine amidohydrolase | H2O + UDP-3-O-(beta-hydroxymyristoyl)-N-acetylglucosamine ⇌ Acetate + UDP-3-O-(beta-hydroxymyristoyl)-D-glucosamine | cytosol | 3.5.1.108 | OP10G_RS08940 | -
(3R)-3-hydroxymyristoyl-[acyl-carrier protein]:UDP-3-O-[(3R)-3-hydroxymyristoyl]-alpha-D-glucosamine N-acetyltransferase | UDP-3-O-(beta-hydroxymyristoyl)-D-glucosamine + HMA → UDP-2,3-bis(3-hydroxytetradecanoyl)glucosamine + ACP | cytosol | 2.3.1.191 | OP10G_RS08935 | -
UDP-2,3-bis(3-hydroxytetradecanoyl)glucosamine:2,3-bis-(3-hydroxytetradecanoyl)-alpha-D-glucosaminyl-1-phosphate 2,3-bis(3-hydroxytetradecanoyl)-glucosaminyltransferase | UDP-2,3-bis(3-hydroxytetradecanoyl)glucosamine + Lipid X ⇌ UDP + Lipid A disaccharide | cytosol | 2.4.1.182 | OP10G_RS11275 | -
ATP:2,3,2',3'-tetrakis(3-hydroxytetradecanoyl)-D-glucosaminyl-beta-D-1,6-glucosaminyl-alpha-phosphate 4-O'-phosphotransferase | ATP + Lipid A disaccharide ⇌ ADP + H+ + Lipid IV(A) | cytosol | 2.7.1.130 | OP10G_RS04335 | -
UDP-2,3-bis[(3R)-3-hydroxymyristoyl]-alpha-D-glucosamine 2,3-bis[(3R)-3-hydroxymyristoyl]-beta-D-glucosaminyl 1-phosphate phosphohydrolase | H2O + UDP-2,3-bis(3-hydroxytetradecanoyl)glucosamine → 2 H+ + UMP + Lipid X | cytosol | 3.6.1.54 | - | -
D-glycero-beta-D-manno-heptose-7-phosphate aldose-ketose-isomerase | Sedoheptulose7-phosphate → D-Glycero-D-manno-heptose7-phosphate | cytosol | 5.3.1.28 | - | -
ATP:D-glycero-beta-D-manno-heptose 7-phosphate 1-phosphotransferase | ATP + D-Glycero-D-manno-heptose7-phosphate → ADP + H+ + D-Glycero-D-manno-heptose1-7-bisphosphate | cytosol | 2.7.1.167 | - | -
D-glycero-beta-D-manno-heptose 1,7-bisphosphate 7-phosphohydrolase | H2O + D-Glycero-D-manno-heptose1-7-bisphosphate → Phosphate + D-Glycero-D-manno-heptose1-phosphate | cytosol | 3.1.3.82 | - | -
ATP:D-glycero-beta-D-manno-heptose 1-phosphate adenylyltransferase | ATP + D-Glycero-D-manno-heptose1-phosphate → PPi + ADP-D-glycero-D-manno-heptose | cytosol | 2.7.7.70 | - | -
ADP-D-glycero-D-manno-heptose 6-epimerase | ADP-D-glycero-D-manno-heptose → ADP-L-glycero-D-manno-heptose | cytosol | 5.1.3.20 | - | -

Subsystem: Lipopolysaccharide biosynthesis